One subsystem of output_pathwaytools_UTI89 (PaulineGHG/aucomana), a genome-scale metabolic model of an organism or community that the file does not name: 3 reactions and 6 genes.

1. acetate kinase
   ATP + acetate ⇌ ADP + acetyl phosphate  (cytosol)
   Genes: (UTI89_C3550) or (UTI89_C2579)

2. phosphate acetyltransferase
   phosphate + acetyl-CoA ⇌ acetyl phosphate + CoA  (cytosol)
   Genes: (UTI89_C2782) or (UTI89_C2581)

3. pyruvate dehydrogenase
   pyruvate + CoA + NAD+ → acetyl-CoA + CO2 + NADH  (cytosol)
   Genes: (UTI89_C0874) or (UTI89_C0128)

Genes: UTI89_C3550, UTI89_C2579, UTI89_C2782, UTI89_C2581, UTI89_C0874, UTI89_C0128

Subsystem: pyruvate fermentation to acetate II